# Biosynthesis of various plant secondary metabolites - Sphingomonas sp. FARSPH
KEGG pathway sphf00999
Organism: Sphingomonas sp. FARSPH (Prokaryotes > Bacteria > Alphaproteobacteria > Sphingomonas)
Genes are placed on KEGG's reference pathway by orthology. The organism may not use every step.
Class: Metabolism > Biosynthesis of other secondary metabolites

Reactions:
* L-Methionine => S-Adenosyl-L-methionine. Orthophosphate + Diphosphate + S-Adenosyl-L-methionine <=> ATP + L-Methionine + H2O (R00177, EC 2.5.1.6). Catalysed by S-adenosylmethionine synthetase: DM480_10550.
* cis-beta-D-Glucosyl-2-hydroxycinnamate => cis-2-Hydroxycinnamate. cis-beta-D-Glucosyl-2-hydroxycinnamate + H2O <=> cis-2-Hydroxycinnamate + D-Glucose (R04998, EC 3.2.1.21). Catalysed by beta-glucosidase: DM480_08695, DM480_09415, DM480_11090, DM480_12785; beta-glucosidase: DM480_12080.
* 3-Dehydroshikimate => 3,5-Dehydroshikimate. 3-Dehydroshikimate + NADP+ <=> 3,5-Dehydroshikimate + NADPH + H+ (R12885, EC 1.1.1.25). Catalysed by shikimate dehydrogenase: DM480_06845, DM480_09220.
